GCF_020709275.1 (pascalaldo/bigg_models_data): genome-scale metabolic model of an organism or community that the file does not name
File GCF_020709275.1.xml in the GitHub repository pascalaldo/bigg_models_data.

The model has 1346 reactions, 843 metabolites and 889 genes. Metabolites by compartment: cytosol 580, extracellular space 179, periplasm 84.
The model file names no subsystems; reactions are grouped by the subsystem or pathway that their identifiers have in BiGG, VMH, KEGG or MetaCyc, so a group may be only a fragment of its pathway.

Subsystems (reactions, genes):
- Reactions with no subsystem: 187, 7
- Transport: 124, 170
- Nucleotide Salvage Pathway: 90, 81
- Alternate Carbon Metabolism: 81, 113
- Cofactor and Prosthetic Group Biosynthesis: 78, 72
- Transport, Inner Membrane: 55, 57
- Nucleotide Metabolism: 43, 14
- Transport, extracellular: 27, 51
- Amino Acid Metabolism: 27, 6
- Glycolysis / Gluconeogenesis: 25, 39
- Transport, Outer Membrane Porin: 25, 2
- Inorganic Ion Transport and Metabolism: 25, 19
- Purine and Pyrimidine Biosynthesis: 22, 30
- Methionine Metabolism: 20, 24
- Tyrosine, Tryptophan, and Phenylalanine Metabolism: 19, 23
- Pyrimidine metabolism: 19, 7
- Arginine and proline metabolism: 18, 17
- Valine, leucine, and isoleucine metabolism: 17, 15
- Cell Envelope Biosynthesis: 17, 22
- Murein Recycling: 15, 11
- Pentose phosphate pathway: 14, 37
- Cofactor and Prosthetic Group Metabolism: 13, 15
- Threonine and Lysine Metabolism: 13, 20
- Butanoate metabolism: 12, 9
- Pyruvate metabolism: 12, 26
- ATP-driven transport: 12, 21
- Transport, Outer Membrane: 11, 0
- Histidine metabolism: 11, 13
- Glycerophospholipid metabolism: 11, 9
- Murein Biosynthesis: 11, 6
- Glycine and Serine Metabolism: 10, 16
- Starch and sucrose metabolism: 9, 11
- Alanine and Aspartate Metabolism: 9, 16
- Carbohydrates and related molecules: 9, 7
- Secondary transporters: 9, 7
- Carbohydrate Metabolism: 8, 9
- Fructose and mannose metabolism: 8, 13
- Transport, ABC system: 8, 3
- Citric Acid Cycle: 7, 6
- Nucleotides and nucleic acids: 7, 3
- Purine metabolism: 7, 4
- Oxidative Phosphorylation: 7, 16
- Amino acids and related molecules: 7, 7
- PEP-dependent transporter: 6, 25
- Folate Metabolism: 6, 5
- Glutamate metabolism: 6, 12
- Metabolite Repair: 6, 1
- Central Metabolism: 5, 4
- Membrane Lipid Metabolism: 5, 11
- Cysteine Metabolism: 5, 13
- Alternate Carbon and Nitrogen source, Dipeptide Metabolism: 5, 1
- Transport of unknown mechanism: 5, 0
- Exchange and demand reactions: 4, 0
- Fatty Acid Degradation: 4, 1
- PHAs Metabolism: 4, 0
- Lysine biosynthesis: 4, 3
- Phenylalanine, tyrosine and tryptophan biosynthesis: 4, 4
- Galactose metabolism: 4, 4
- Alanine, aspartate and glutamate metabolism: 3, 1
- Lipids: 3, 1
- Nucleotides: 3, 2
- Stickland Reaction: 3, 3
- Glycerolipid metabolism: 3, 3
- Glycine, serine and threonine metabolism: 3, 2
- Nicotinate and nicotinamide metabolism: 3, 2
- Cell Envelope Biosynthesis, Cellulose Metabolism: 3, 0
- NAD Metabolism: 3, 5
- Valine, leucine and isoleucine degradation: 3, 3
- Lipid Metabolism: 3, 3
- Anaplerotic Reactions: 3, 3
- Cell Wall/Membrane/Envelope Metabolism: 3, 3
- Nitrogen metabolism: 3, 1
- Phosphonate and phosphate metabolism: 3, 4
- Energy Production and Conversion: 2, 2
- aminophosphonate metabolism: 2, 1
- Vitamin B12 and protoheme metabolism: 2, 1
- Aromatic Compound degradation: 2, 0
- ROS Detoxification: 2, 2
- Alternate Carbon and Nitrogen source, Amines and Polyamines Metabolism: 2, 1
- Folate biosynthesis: 2, 0
- Oxidoreduction of electron transfer metabolites: 2, 3
- Alternate Carbon source: 2, 4
- Glyoxylate Metabolism: 2, 3
- Glyoxylate and dicarboxylate metabolism: 2, 2
- Amino acid metabolism: Valine, Leucine and Isoleucine biosynthesis: 2, 1
- Mannitol Metabolism: 2, 1
- Biomass and maintenance functions: 2, 1
- Aminosugar metabolism: 2, 1
- Alternate Carbon: 1, 1
- Fatty Acid Metabolism: 1, 1
- Pantothenate and CoA biosynthesis: 1, 0
- Aromatic Acid Breakdown: 1, 1
- Riboflavin metabolism: 1, 3
- Alternate Carbon, Butanediol Metabolism: 1, 2
- Coenzymes and prosthetic groups: 1, 1
- Purine metabolism (De novo): 1, 1
- IMP Biosynthesis: 1, 1
- Cofactor and Prosthetic Group Biosynthesis, Pantothenate and CoA Biosynthesis: 1, 1
- Lysine degradation: 1, 0
- Energy Metabolism: 1, 1
- Transport, solvent extrusion: 1, 1
- Phosphate and sulfur: 1, 0
- Iron uptake and metabolism: 1, 0
- Membrane bioenergetics: 1, 1
- Cholesterol metabolism: 1, 1
- Putative Transporters: 1, 1
- Glutathione metabolism: 1, 1
- Nitrite metabolism: 1, 1
- Citrate cycle (TCA cycle): 1, 1
- Polyprenyl Metabolism: 1, 0
- Fatty acid synthesis: 1, 4
- Terpenoid backbone biosynthesis: 1, 1
- Methylglyoxal Metabolism: 1, 0
- Inositol phosphate metabolism: 1, 0
- Sulfur metabolism: 1, 0
- Cofactor biosynthesis: Folate biosynthesis: 1, 1
- beta-Alanine metabolism: 1, 1
- Other: 1, 0
- TCA cycle: 1, 2
- Vitamins and Cofactor Biosynthesis: 1, 1
- CoA Biosynthesis: 1, 1
- Translation: 1, 1
- Raffinose Metabolism: 1, 1
- Thiamine metabolism: 1, 0
- Tryptophan metabolism: 1, 1
- Amino sugar and nucleotide sugar metabolism: 1, 1
- Channel-type facilitator: 1, 3

Biomass reaction Biomass reaction: 0.000223 10-Formyltetrahydrofolate + 0.513689 L-Alanine + 0.000223 S-Adenosyl-L-methionine + 0.295792 L-Arginine + 0.241055 L-Asparagine + 0.241055 L-Aspartate + 54.1248 ATP + 0.005205 Calcium + 0.005205 Chloride + 0.000576 Coenzyme A + 0.0001 Co2+ + 0.133508 CTP + 0.000709 Copper + 0.09158 L-Cysteine + 0.026166 DATP + 0.027017 DCTP + 0.027017 DGTP + 0.026166 DTTP + 0.000223 Flavin adenine dinucleotide oxidized + 0.006715 Fe2+ + 0.007808 Iron (Fe3+) + 0.26316 L-Glutamine + 0.26316 L-Glutamate + 0.612638 Glycine + 0.215096 GTP + 48.6015 H2O + 0.094738 L-Histidine + 0.290529 L-Isoleucine + 0.195193 Potassium + 0.450531 L-Leucine + 0.343161 L-Lysine + 0.153686 L-Methionine + 0.008675 Magnesium + 0.000223 5,10-Methylenetetrahydrofolate + 0.000691 Manganese + 0.0001 Menaquinol 8 + 0.001831 Nicotinamide adenine dinucleotide + 0.000447 Nicotinamide adenine dinucleotide phosphate + 0.185265 L-Phenylalanine + 0.221055 L-Proline + 0.000223 Pyridoxal 5'-phosphate + 0.000223 Riboflavin C17H20N4O6 + 0.215792 L-Serine + 0.004338 Sulfate + 0.000223 5,6,7,8-Tetrahydrofolate + 0.000223 Thiamine diphosphate + 0.253687 L-Threonine + 0.056843 L-Tryptophan + 0.137896 L-Tyrosine + 0.1 Undecaprenyl-diphospho-N-acetylmuramoyl-(N-acetylglucosamine)-L-ala-D-glu-meso-2,6-diaminopimeloyl-D-ala-D-ala + 0.144104 UTP + 0.423162 L-Valine + 0.000341 Zinc => 53.95 ADP + 53.95 H+ + 53.9457 Phosphate + 0.773903 Diphosphate